AGORA2 Salmonella enterica subsp enterica serovar Montevideo str CT 02035320: Propanoate metabolism
Organism: Salmonella enterica subsp enterica serovar Montevideo str CT 02035320
11 reactions and 16 genes.

1. S Propane 1 2 diol dehydratase, EC 4.2.1.28
   (S)-propane-1,2-diol → H2O + Propanal  (cytosol)
   Genes: QX46_RS00220 or QX46_RS00210 or QX46_RS00215
   MetaNetX MNXR7633

2. Acetoacetyl Coenzyme A:Acetate Coa-Transferase, EC 6.2.1.16
   Acetoacetate + ATP + CoA → Acetoacetyl-CoA + AMP + Diphosphate  (cytosol)
   Genes: QX46_RS01375 and unknown gene
   Rhea 16120; KEGG R01357; MetaNetX MNXR95136

3. 2-Oxobutanoate formate lyase, EC 2.3.1.54
   2-Oxobutanoate + CoA → Formate + Propanoyl-CoA  (cytosol)
   Genes: (QX46_RS13365 or QX46_RS05445 or QX46_RS13815) or QX46_RS05445
   MetaNetX MNXR3938

4. 2-Methylcitrate Synthase, EC 2.3.3.5
   H2O + Oxaloacetate + Propanoyl-CoA → 2-methylcitrate(3-) + CoA + H+  (cytosol)
   Genes: QX46_RS03105
   Rhea 23783; KEGG R00931; MetaNetX MNXR101417

5. 2-methylcitrate dehydratase, EC 4.2.1.79
   2-methylcitrate(3-) → (Z)-but-2-ene-1,2,3-tricarboxylate + H2O  (cytosol)
   Genes: QX46_RS03110
   MetaNetX MNXR33677

6. 2-methylisocitrate dehydratase, EC 4.2.1.99
   (Z)-but-2-ene-1,2,3-tricarboxylate + H2O → (2S,3R)-3-hydroxybutane-1,2,3-tricarboxylate  (cytosol)

7. methylisocitrate lyase, EC 4.1.3.30
   (2S,3R)-3-hydroxybutane-1,2,3-tricarboxylate ⇌ Pyruvate + Succinate  (cytosol)
   Genes: QX46_RS03100
   MetaNetX MNXR3442

8. Phosphate acetyltransferase, EC 2.3.1.8
   phosphate + Propanoyl-CoA → CoA + Propanoyl phosphate  (cytosol)
   Genes: QX46_RS21845
   MetaNetX MNXR4501

9. Propionate kinase, EC 2.7.2.1
   ADP + Propanoyl phosphate ⇌ ATP + Propionate  (cytosol)
   Genes: (QX46_RS05440 or QX46_RS21850) or QX46_RS05440 or QX46_RS00135
   MetaNetX MNXR4375

10. Acetate Coenzyme A Ligase (ADP-Forming), EC 6.2.1.13
   ATP + CoA + Propionate → ADP + phosphate + Propanoyl-CoA  (cytosol)
   Genes: QX46_RS18255 and QX46_RS03115
   MetaNetX MNXR95221

11. Acetyl Coenzyme A Synthase (Propionate), EC 6.2.1.17
   ATP + CoA + Propionate → AMP + Propanoyl-CoA + Diphosphate  (cytosol)
   Genes: QX46_RS03115
   MetaNetX MNXR95222